Alanine, aspartate and glutamate metabolism - Pseudomonas sp. LPH1
KEGG pathway pslp00250
Organism: Pseudomonas sp. LPH1 (Prokaryotes > Bacteria > other Gammaproteobacteria > Pseudomonas)
The steps and any description are KEGG's general ones. This genome's genes are matched to them by orthology.
Only part of this genome's gene assignments is listed here.
Class: Metabolism > Amino acid metabolism

Reactions
  Succinate semialdehyde => Succinate. Succinate semialdehyde + NAD+ + H2O <=> Succinate + NADH + H+ (R00713, EC 1.2.1.16). Catalysed by succinate-semialdehyde dehydrogenase / glutarate-semialdehyde dehydrogenase: BHQ29_21280.
  Succinate semialdehyde => Succinate. Succinate semialdehyde + NADP+ + H2O <=> Succinate + NADPH + H+ (R00714, EC 1.2.1.16, 1.2.1.79). Catalysed by succinate-semialdehyde dehydrogenase / glutarate-semialdehyde dehydrogenase: BHQ29_21280.
  L-Glutamate <=> Ammonia + 2-Oxoglutarate. L-Glutamate + NAD+ + H2O <=> 2-Oxoglutarate + Ammonia + NADH + H+ (R00243, EC 1.4.1.2). Catalysed by glutamate dehydrogenase: BHQ29_07700.
  L-Glutamate <=> Ammonia + 2-Oxoglutarate. L-Glutamate + NADP+ + H2O <=> 2-Oxoglutarate + Ammonia + NADPH + H+ (R00248, EC 1.4.1.4). Catalysed by glutamate dehydrogenase (NADP+): BHQ29_13385.
  L-Glutamine => Ammonia + L-Glutamate. L-Glutamine + H2O <=> L-Glutamate + Ammonia (R00256, EC 6.3.5.5). Catalysed by carbamoyl-phosphate synthase small subunit: BHQ29_03755.
  L-Glutamine => Carbamoyl phosphate. 2 ATP + L-Glutamine + HCO3- + H2O <=> 2 ADP + Orthophosphate + L-Glutamate + Carbamoyl phosphate (R00575, EC 6.3.5.5). Catalysed by carbamoyl-phosphate synthase small subunit: BHQ29_03755.
  L-Glutamine => 5-Phosphoribosylamine. 5-Phosphoribosylamine + Diphosphate + L-Glutamate <=> L-Glutamine + 5-Phospho-alpha-D-ribose 1-diphosphate + H2O (R01072, EC 2.4.2.14). Catalysed by amidophosphoribosyltransferase: BHQ29_12670.
  (S)-1-Pyrroline-5-carboxylate <=> L-Glutamate. (S)-1-Pyrroline-5-carboxylate + NAD+ + 2 H2O <=> L-Glutamate + NADH + H+ (R00707, EC 1.2.1.88). Catalysed by RHH-type transcriptional regulator, proline utilization regulon repressor / proline dehydrogenase / delta 1-pyrroline-5-carboxylate dehydrogenase: putA (BHQ29_16810).
  (S)-1-Pyrroline-5-carboxylate <=> L-Glutamate. (S)-1-Pyrroline-5-carboxylate + NADP+ + 2 H2O <=> L-Glutamate + NADPH + H+ (R00708, EC 1.2.1.88). Catalysed by RHH-type transcriptional regulator, proline utilization regulon repressor / proline dehydrogenase / delta 1-pyrroline-5-carboxylate dehydrogenase: putA.
  L-Aspartate => Fumarate. L-Aspartate <=> Fumarate + Ammonia (R00490, EC 4.3.1.1). Catalysed by aspartate ammonia-lyase: BHQ29_21885.
